Arachidonic acid metabolism in Persephonella marina (strain DSM 14350 / EX-H1)
Subsystem of Path2Models BMID000000140410, a genome-scale metabolic model of Persephonella marina (strain DSM 14350 / EX-H1). It holds 1 reaction and 4 genes.
The model assigns no subsystems; reactions are grouped by the KEGG pathway of their KEGG reaction, so a group may be only a fragment of its pathway. Arrows are two-way because the pipeline did not curate directions.

reaction | equation | compartment | EC | gene rule | PMID
(5-Glutamyl)-peptide:amino-acid 5-glutamyltransferase | H(+) + an L-amino acid + leukotriene C4 <=> 5-L-glutamyl amino acid + leukotriene D4 | intracellular | 2.3.2.2 | PERMA_0102 or PERMA_1251 or MetaCyc_GIZP_1250_MONOMER or MetaCyc_GIZP_103_MONOMER | -